filtered-Reactions.tbl (DriesClose/Validation-PaRMMoSaHN): detoxification of reactive carbonyls in chloroplasts
Organism: an organism or community that the file does not name
29 reactions and 6 genes.

1. Ethanol:NADP+ oxidoreductase (rxn00536_c0), EC 1.1.1.2
   NADP + Ethanol ⇌ H+ + NADPH + Acetaldehyde  (cytosol)
   Genes: HFBJIN_09995 or HFBJIN_12605
   KEGG R00746; MetaNetX MNXR95726

2. Glycerol:NAD+ oxidoreductase (rxn00763_c0), EC 1.1.1.1
   NAD + Glycerol ⇌ H+ + NADH + D-Glyceraldehyde  (cytosol)
   Genes: HFBJIN_01535 or HFBJIN_08875 or HFBJIN_09995 or HFBJIN_11365 or HFBJIN_12605 or HFBJIN_20295
   KEGG R01036; MetaNetX MNXR95709

3. Glycerol:NADP+ oxidoreductase (rxn00765_c0), EC 1.1.1.21, 1.1.1.139
   NADP + Glycerol ⇌ H+ + NADPH + D-Glyceraldehyde  (cytosol)
   Genes: HFBJIN_09995 or HFBJIN_12605 or HFBJIN_20295
   KEGG R01041; MetaNetX MNXR95711

4. Xylitol:NADP+ oxidoreductase (rxn01043_c0), EC 1.1.1.21, 1.1.1.139
   NADP + Xylitol ⇌ H+ + NADPH + Xylose  (cytosol)
   Genes: HFBJIN_09995 or HFBJIN_12605 or HFBJIN_20295
   KEGG R01431; MetaNetX MNXR105261

5. L-Arabitol:NAD+ 1-oxidoreductase (rxn01290_c0), EC 1.1.1.21, 1.1.1.139
   NAD + L-Lyxitol ⇌ H+ + NADH + L-Arabinose  (cytosol)
   Genes: HFBJIN_09995 or HFBJIN_12605 or HFBJIN_20295
   KEGG R01758; MetaNetX MNXR107157

6. L-Arabitol:NADP+ 1-oxidoreductase (rxn01291_c0), EC 1.1.1.21, 1.1.1.139
   NADP + L-Lyxitol ⇌ H+ + NADPH + L-Arabinose  (cytosol)
   Genes: HFBJIN_09995 or HFBJIN_12605 or HFBJIN_20295
   KEGG R01759; MetaNetX MNXR107158

7. D-Glucitol:NADP+ 1-oxidoreductase (rxn01310_c0), EC 1.1.1.21, 1.1.1.139
   NADP + Sorbitol ⇌ H+ + NADPH + D-Glucose  (cytosol)
   Genes: HFBJIN_09995 or HFBJIN_12605 or HFBJIN_20295

8. Propane-1,2-diol:NAD+ 1-oxidoreductase (rxn01879_c0), EC 1.1.1.21, 1.1.1.139
   NADP + 1,2-Propanediol ⇌ H+ + NADPH + Lactaldehyde  (cytosol)
   Genes: HFBJIN_09995 or HFBJIN_12605 or HFBJIN_20295
   KEGG R02259, R02577; MetaNetX MNXR107414

9. Lactaldehyde:NAD+ 1-oxidoreductase (rxn01835_c0), EC 1.1.1.21, 1.1.1.139
   NAD + Lactaldehyde ⇌ H+ + NADH + 2-Oxopropanal  (cytosol)
   Genes: HFBJIN_09995 or HFBJIN_12605 or HFBJIN_20295
   KEGG R02531, R10715; MetaNetX MNXR95715

10. (R)-Lactaldehyde:NAD+ oxidoreductase (rxn01831_c0), EC 1.1.1.21, 1.1.1.139
   NAD + D-Lactaldehyde ⇌ H+ + NADH + 2-Oxopropanal  (cytosol)
   Genes: HFBJIN_09995 or HFBJIN_12605
   KEGG R02527; MetaNetX MNXR101008

11. Lactaldehyde:NAD+ 1-oxidoreductase (rxn15341_c0), EC 1.1.1.21, 1.1.1.139
   NAD + L-Lactaldehyde ⇌ H+ + NADH + 2-Oxopropanal  (cytosol)
   Genes: HFBJIN_09995 or HFBJIN_12605 or HFBJIN_20295

12. indole-3-ethanol:NADP+ oxidoreductase (rxn01939_c0), EC 1.1.1.2
   NADP + Tryptophol ⇌ H+ + NADPH + Indoleacetaldehyde  (cytosol)
   Genes: HFBJIN_09995 or HFBJIN_12605
   KEGG R02680; MetaNetX MNXR107662

13. 6-Hydroxyhexanoate:NADP+ oxidoreductase (rxn03546_c0), EC 1.1.1.2
   NADP + 6-Hydroxyhexanoate ⇌ H+ + NADPH + 6-Oxohexanoate  (cytosol)
   Genes: HFBJIN_09995 or HFBJIN_12605
   KEGG R05231; MetaNetX MNXR109407

14. Alditol:NAD+ 1-oxidoreductase (rxn06252_c0), EC 1.1.1.21, 1.1.1.139
   NAD + Alditol ⇌ H+ + NADH + Aldose  (cytosol)
   Genes: HFBJIN_09995 or HFBJIN_12605 or HFBJIN_20295
   KEGG R02819; MetaNetX MNXR107749

15. Alditol:NADP+ 1-oxidoreductase (rxn06253_c0), EC 1.1.1.21, 1.1.1.139
   NADP + Alditol ⇌ H+ + NADPH + Aldose  (cytosol)
   Genes: HFBJIN_09995 or HFBJIN_12605 or HFBJIN_20295
   KEGG R02820; MetaNetX MNXR107750

16. galactitol:NAD+ 1-oxidoreductase (rxn11551_c0), EC 1.1.1.21, 1.1.1.139
   H+ + NADH + Galactose ⇌ NAD + Dulcose  (cytosol)
   Genes: HFBJIN_09995 or HFBJIN_12605 or HFBJIN_20295
   KEGG R01093; MetaNetX MNXR106821

17. galactitol:NADP+ 1-oxidoreductase (rxn11552_c0), EC 1.1.1.21, 1.1.1.139
   H+ + NADPH + Galactose ⇌ NADP + Dulcose  (cytosol)
   Genes: HFBJIN_09995 or HFBJIN_12605 or HFBJIN_20295
   KEGG R01095; MetaNetX MNXR100003

18. galactitol:NAD+ 1-oxidoreductase (rxn15122_c0), EC 1.1.1.21, 1.1.1.139
   H+ + NADH + beta D-Galactose ⇌ NAD + Dulcose  (cytosol)
   Genes: HFBJIN_09995 or HFBJIN_12605 or HFBJIN_20295

19. galactitol:NAD+ 1-oxidoreductase (rxn15123_c0), EC 1.1.1.21, 1.1.1.139
   H+ + NADH + alpha-D-Galactose ⇌ NAD + Dulcose  (cytosol)
   Genes: HFBJIN_09995 or HFBJIN_12605 or HFBJIN_20295

20. galactitol:NADP+ 1-oxidoreductase (rxn15126_c0), EC 1.1.1.21, 1.1.1.139
   H+ + NADPH + beta D-Galactose ⇌ NADP + Dulcose  (cytosol)
   Genes: HFBJIN_09995 or HFBJIN_12605 or HFBJIN_20295

21. galactitol:NADP+ 1-oxidoreductase (rxn15127_c0), EC 1.1.1.21, 1.1.1.139
   H+ + NADPH + alpha-D-Galactose ⇌ NADP + Dulcose  (cytosol)
   Genes: HFBJIN_09995 or HFBJIN_12605 or HFBJIN_20295

22. xylitol:NADP+ oxidoreductase (rxn15189_c0), EC 1.1.1.21, 1.1.1.139
   NADP + Xylitol ⇌ H+ + NADPH + alpha-D-Xylose  (cytosol)
   Genes: HFBJIN_09995 or HFBJIN_12605 or HFBJIN_20295

23. xylitol:NADP+ oxidoreductase (rxn15190_c0), EC 1.1.1.21, 1.1.1.139
   NADP + Xylitol ⇌ H+ + NADPH + beta-D-Xylose  (cytosol)
   Genes: HFBJIN_09995 or HFBJIN_12605 or HFBJIN_20295

24. L-Arabitol:NAD+ 1-oxidoreductase (rxn15238_c0), EC 1.1.1.21, 1.1.1.139
   NAD + L-Lyxitol ⇌ H+ + NADH + beta-L-Arabinose  (cytosol)
   Genes: HFBJIN_09995 or HFBJIN_12605 or HFBJIN_20295

25. L-Arabitol:NADP+ 1-oxidoreductase (rxn15240_c0), EC 1.1.1.21, 1.1.1.139
   NADP + L-Lyxitol ⇌ H+ + NADPH + beta-L-Arabinose  (cytosol)
   Genes: HFBJIN_09995 or HFBJIN_12605 or HFBJIN_20295

26. L-Arabitol:NAD+ 1-oxidoreductase (rxn15239_c0), EC 1.1.1.21, 1.1.1.139
   NAD + L-Lyxitol ⇌ H+ + NADH + alpha-L-Arabinose  (cytosol)
   Genes: HFBJIN_09995 or HFBJIN_12605 or HFBJIN_20295

27. L-Arabitol:NADP+ 1-oxidoreductase (rxn15241_c0), EC 1.1.1.21, 1.1.1.139
   NADP + L-Lyxitol ⇌ H+ + NADPH + alpha-L-Arabinose  (cytosol)
   Genes: HFBJIN_09995 or HFBJIN_12605 or HFBJIN_20295

28. Propane-1,2-diol:NAD+ 1-oxidoreductase (rxn15345_c0), EC 1.1.1.21, 1.1.1.139
   NADP + (2S)-propane-1,2-diol ⇌ H+ + NADPH + L-Lactaldehyde  (cytosol)
   Genes: HFBJIN_09995 or HFBJIN_12605 or HFBJIN_20295

29. Propane-1,2-diol:NAD+ 1-oxidoreductase (rxn15346_c0), EC 1.1.1.21, 1.1.1.139
   NADP + (R)-1,2-Propanediol ⇌ H+ + NADPH + D-Lactaldehyde  (cytosol)
   Genes: HFBJIN_09995 or HFBJIN_12605 or HFBJIN_20295

Genes: HFBJIN_09995, HFBJIN_12605, HFBJIN_01535, HFBJIN_08875, HFBJIN_11365, HFBJIN_20295